Transport, periplasmatic in Escherichia coli DEC11C (part 4 of 6)
Subsystem of AGORA2 Escherichia coli DEC11C, a genome-scale metabolic model of Escherichia coli DEC11C, version 2.01. It holds 1146 reactions.

- Glycyl-L-aspartate [extracellular space] ⇌ Glycyl-L-aspartate [periplasm]. Glycyl-L-aspartate diffusion extracellular to periplasm, no gene assigned.
- ATP [cytosol] + Glycyl-L-aspartate [periplasm] + H2O [cytosol] → ADP [cytosol] + Glycyl-L-aspartate [cytosol] + H+ [cytosol] + phosphate [cytosol]. Glycyl-L-aspartate transport via ABC system, periplasmatic, no gene assigned.
- glycine betaine [extracellular space] ⇌ glycine betaine [periplasm]. glycine betaine diffusion extracellular to periplasm, no gene assigned.
- ATP [cytosol] + glycine betaine [periplasm] + H2O [cytosol] → ADP [cytosol] + glycine betaine [cytosol] + H+ [cytosol] + phosphate [cytosol]. Glycine betaine transport via ABC system, periplasmatic, no gene assigned.
- glycine betaine [periplasm] + H+ [periplasm] ⇌ glycine betaine [cytosol] + H+ [cytosol]. Glycine betaine transport via proton symport, reversible, periplasmatic, no gene assigned.
- Glycerol 3-phosphate [extracellular space] ⇌ Glycerol 3-phosphate [periplasm]. Glycerol 3-phosphate diffusion extracellular to periplasm, no gene assigned.
- ATP [cytosol] + Glycerol 3-phosphate [periplasm] + H2O [cytosol] → ADP [cytosol] + Glycerol 3-phosphate [cytosol] + H+ [cytosol] + phosphate [cytosol]. sn-Glycerol 3-phosphate transport via ABC system, periplasmatic (EC 3.6.3.20), no gene assigned.
- Glycerol 3-phosphate [periplasm] + H+ [periplasm] → Glycerol 3-phosphate [cytosol] + H+ [cytosol]. glycerol-3-phosphate transport in via proton symport irreversible, periplasmatic, no gene assigned.
- Gly-Cys [extracellular space] ⇌ Gly-Cys [periplasm]. Gly-Cys diffusion extracellular to periplasm, no gene assigned.
- ATP [cytosol] + Gly-Cys [periplasm] + H2O [cytosol] → ADP [cytosol] + Gly-Cys [cytosol] + H+ [cytosol] + phosphate [cytosol]. Gly-Cys ABC transporter, periplasmatic, no gene assigned.
- Glycerol [extracellular space] ⇌ Glycerol [periplasm]. Glycerol diffusion extracellular to periplasm, no gene assigned.
- Glycerol [cytosol] ⇌ Glycerol [periplasm]. Glycerol Transport via Channel, periplasmatic, no gene assigned.
- Glycyl-L-glutamine [extracellular space] ⇌ Glycyl-L-glutamine [periplasm]. Glycyl-L-glutamine diffusion extracellular to periplasm, no gene assigned.
- ATP [cytosol] + Glycyl-L-glutamine [periplasm] + H2O [cytosol] → ADP [cytosol] + Glycyl-L-glutamine [cytosol] + H+ [cytosol] + phosphate [cytosol]. Glycyl-L-glutamine transport via ABC system, periplasmatic, no gene assigned.
- Glycyl-L-glutamate [extracellular space] ⇌ Glycyl-L-glutamate [periplasm]. Glycyl-L-glutamate diffusion extracellular to periplasm, no gene assigned.
- ATP [cytosol] + Glycyl-L-glutamate [periplasm] + H2O [cytosol] → ADP [cytosol] + Glycyl-L-glutamate [cytosol] + H+ [cytosol] + phosphate [cytosol]. Glycyl-L-glutamate transport via ABC system, periplasmatic, no gene assigned.
- Glycylleucine [extracellular space] ⇌ Glycylleucine [periplasm]. Glycylleucine diffusion extracellular to periplasm, no gene assigned.
- Glycylleucine [periplasm] + H+ [periplasm] → Glycylleucine [cytosol] + H+ [cytosol]. Transport of Glycylleucine by the Apical Pept1 Amino Acid Transporters, periplasmatic, no gene assigned.
- Glycyl-L-methionine [extracellular space] ⇌ Glycyl-L-methionine [periplasm]. Glycyl-L-methionine diffusion extracellular to periplasm, no gene assigned.
- ATP [cytosol] + Glycyl-L-methionine [periplasm] + H2O [cytosol] → ADP [cytosol] + Glycyl-L-methionine [cytosol] + H+ [cytosol] + phosphate [cytosol]. Glycyl-L-methionine transport via ABC system, periplasmatic, no gene assigned.
- Glycylphenylalanine [extracellular space] ⇌ Glycylphenylalanine [periplasm]. Glycylphenylalanine diffusion extracellular to periplasm, no gene assigned.
- ATP [cytosol] + Glycylphenylalanine [periplasm] + H2O [cytosol] → ADP [cytosol] + Glycylphenylalanine [cytosol] + H+ [cytosol] + phosphate [cytosol]. Glycyl-L-phenylalanine transport via ABC system, periplasmatic, no gene assigned.
- Glycylproline [extracellular space] ⇌ Glycylproline [periplasm]. Glycylproline diffusion extracellular to periplasm, no gene assigned.
- ATP [cytosol] + Glycylproline [periplasm] + H2O [cytosol] → ADP [cytosol] + Glycylproline [cytosol] + H+ [cytosol] + phosphate [cytosol]. Glycyl-L-proline transport via ABC system, periplasmatic, no gene assigned.
- Glycyl-L-tyrosine [extracellular space] ⇌ Glycyl-L-tyrosine [periplasm]. Glycyl-L-tyrosine diffusion extracellular to periplasm, no gene assigned.
- ATP [cytosol] + Glycyl-L-tyrosine [periplasm] + H2O [cytosol] → ADP [cytosol] + Glycyl-L-tyrosine [cytosol] + H+ [cytosol] + phosphate [cytosol]. Glycyl-L-tyrosine transport via ABC system, periplasmatic, no gene assigned.
- Glycine [extracellular space] ⇌ Glycine [periplasm]. Glycine diffusion extracellular to periplasm, no gene assigned.
- Glycine [periplasm] + H+ [periplasm] ⇌ Glycine [cytosol] + H+ [cytosol]. Glycine Reversible Transport via Proton Symport, periplasmatic, no gene assigned.
- Gemfibrozil 1-O-Beta-Glucuronide [extracellular space] ⇌ Gemfibrozil 1-O-Beta-Glucuronide [periplasm]. Gemfibrozil 1-O-Beta-Glucuronide diffusion extracellular to periplasm, no gene assigned.
- Gemfibrozil 1-O-Beta-Glucuronide [periplasm] + H+ [periplasm] → Gemfibrozil 1-O-Beta-Glucuronide [cytosol] + H+ [cytosol]. Glucuronate transport in via proton symport Gemfibrozil 1-O-Beta-Glucuronide, periplasmatic, no gene assigned.
- M3 Glucuronide [extracellular space] ⇌ M3 Glucuronide [periplasm]. M3 Glucuronide diffusion extracellular to periplasm, no gene assigned.
- M3 Glucuronide [periplasm] + H+ [periplasm] → M3 Glucuronide [cytosol] + H+ [cytosol]. Glucuronate transport in via proton symport M3 Glucuronide, periplasmatic, no gene assigned.
- Gemfibrozil M3 (Benzoic Acid Metabolite) [cytosol] → Gemfibrozil M3 (Benzoic Acid Metabolite) [periplasm]. beta-glucuronidase reaction product export Gemfibrozil M3 (Benzoic Acid Metabolite), periplasmatic, no gene assigned.
- Gemfibrozil M3 (Benzoic Acid Metabolite) [extracellular space] ⇌ Gemfibrozil M3 (Benzoic Acid Metabolite) [periplasm]. Gemfibrozil M3 (Benzoic Acid Metabolite) diffusion extracellular to periplasm, no gene assigned.
- M2 Glucuronide [extracellular space] ⇌ M2 Glucuronide [periplasm]. M2 Glucuronide diffusion extracellular to periplasm, no gene assigned.
- M2 Glucuronide [periplasm] + H+ [periplasm] → M2 Glucuronide [cytosol] + H+ [cytosol]. Glucuronate transport in via proton symport M2 Glucuronide, periplasmatic, no gene assigned.
- Gemfibrozil M2 (Benzyl Alcohol Metabolite) [cytosol] → Gemfibrozil M2 (Benzyl Alcohol Metabolite) [periplasm]. beta-glucuronidase reaction product export Gemfibrozil M2 (Benzyl Alcohol Metabolite), periplasmatic, no gene assigned.
- Gemfibrozil M2 (Benzyl Alcohol Metabolite) [extracellular space] ⇌ Gemfibrozil M2 (Benzyl Alcohol Metabolite) [periplasm]. Gemfibrozil M2 (Benzyl Alcohol Metabolite) diffusion extracellular to periplasm, no gene assigned.
- M1 Glucuronide [extracellular space] ⇌ M1 Glucuronide [periplasm]. M1 Glucuronide diffusion extracellular to periplasm, no gene assigned.
- M1 Glucuronide [periplasm] + H+ [periplasm] → M1 Glucuronide [cytosol] + H+ [cytosol]. Glucuronate transport in via proton symport M1 Glucuronide, periplasmatic, no gene assigned.
- Gemfibrozil M1 (4-Ring Hydroxylated Metabolite) [cytosol] → Gemfibrozil M1 (4-Ring Hydroxylated Metabolite) [periplasm]. beta-glucuronidase reaction product export Gemfibrozil M1 (4-Ring Hydroxylated Metabolite), periplasmatic, no gene assigned.
- Gemfibrozil M1 (4-Ring Hydroxylated Metabolite) [extracellular space] ⇌ Gemfibrozil M1 (4-Ring Hydroxylated Metabolite) [periplasm]. Gemfibrozil M1 (4-Ring Hydroxylated Metabolite) diffusion extracellular to periplasm, no gene assigned.
- Gemfibrozil [cytosol] → Gemfibrozil [periplasm]. beta-glucuronidase reaction product export Gemfibrozil, periplasmatic, no gene assigned.
- Gemfibrozil [extracellular space] ⇌ Gemfibrozil [periplasm]. Gemfibrozil diffusion extracellular to periplasm, no gene assigned.
- Guanosine [extracellular space] ⇌ Guanosine [periplasm]. Guanosine diffusion extracellular to periplasm, no gene assigned.
- Guanosine [periplasm] + H+ [periplasm] ⇌ Guanosine [cytosol] + H+ [cytosol]. Guanosine Transport in via Proton Symport Reversible, periplasmatic, no gene assigned.
- glucuronide-thiomethyl-acetaminophen conjugate [extracellular space] ⇌ glucuronide-thiomethyl-acetaminophen conjugate [periplasm]. glucuronide-thiomethyl-acetaminophen conjugate diffusion extracellular to periplasm, no gene assigned.
- glucuronide-thiomethyl-acetaminophen conjugate [periplasm] + H+ [periplasm] → glucuronide-thiomethyl-acetaminophen conjugate [cytosol] + H+ [cytosol]. Glucuronate transport in via proton symport glucuronide-thiomethyl-acetaminophen conjugate, periplasmatic, no gene assigned.
- H2O [extracellular space] ⇌ H2O [periplasm]. Water diffusion extracellular to periplasm, no gene assigned.
- H2O [periplasm] ⇌ H2O [cytosol]. H2O Transport via Diffusion, periplasmatic, no gene assigned.
- Hydrogen [cytosol] ⇌ Hydrogen [periplasm]. hydrogen transport, periplasmatic, no gene assigned.
- Hydrogen [extracellular space] ⇌ Hydrogen [periplasm]. Hydrogen diffusion extracellular to periplasm, no gene assigned.
- Hexadecanoate (n-C16:0) [extracellular space] ⇌ Hexadecanoate (n-C16:0) [periplasm]. Hexadecanoate (n-C16:0) diffusion extracellular to periplasm, no gene assigned.
- H+ [periplasm] + Hexadecanoate (n-C16:0) [periplasm] → H+ [cytosol] + Hexadecanoate (n-C16:0) [cytosol]. Hexadecanoate transport via proton symport, periplasmatic, no gene assigned.
- hexanesulfonate [extracellular space] ⇌ hexanesulfonate [periplasm]. hexanesulfonate diffusion extracellular to periplasm, no gene assigned.
- ATP [cytosol] + H2O [cytosol] + hexanesulfonate [periplasm] → ADP [cytosol] + H+ [cytosol] + hexanesulfonate [cytosol] + phosphate [cytosol]. hexanesulfonate transport via ABC system, periplasmatic, no gene assigned.
- ATP [cytosol] + H2O [cytosol] + Hg2+ [cytosol] → ADP [cytosol] + H+ [cytosol] + Hg2+ [periplasm] + phosphate [cytosol]. Mercury (Hg+2) ABC transporter, periplasmatic, no gene assigned.
- Hg2+ [extracellular space] ⇌ Hg2+ [periplasm]. Hg2+ diffusion extracellular to periplasm, no gene assigned.
- L-histidine [extracellular space] ⇌ L-histidine [periplasm]. L-histidine diffusion extracellular to periplasm, no gene assigned.
- L-histidine [cytosol] ⇌ L-histidine [periplasm]. Transport of L-Histidine by Y+ Transporter, periplasmatic, no gene assigned.
- ATP [cytosol] + H2O [cytosol] + L-histidine [periplasm] → ADP [cytosol] + H+ [cytosol] + L-histidine [cytosol] + phosphate [cytosol]. L-histidine transport via ABC system, periplasmatic (EC 3.6.3.21), no gene assigned.
- H+ [periplasm] + L-histidine [periplasm] → H+ [cytosol] + L-histidine [cytosol]. L histidine transport in via proton symport, periplasmatic, no gene assigned.
- Hesperetin 3,7-Diglucuronide [extracellular space] ⇌ Hesperetin 3,7-Diglucuronide [periplasm]. Hesperetin 3,7-Diglucuronide diffusion extracellular to periplasm, no gene assigned.
- H+ [periplasm] + Hesperetin 3,7-Diglucuronide [periplasm] → H+ [cytosol] + Hesperetin 3,7-Diglucuronide [cytosol]. Glucuronate transport in via proton symport Hesperetin 3 7-Diglucuronide, periplasmatic, no gene assigned.
- Hesperetin 3-O-Glucuronide 7-Sulfate [extracellular space] ⇌ Hesperetin 3-O-Glucuronide 7-Sulfate [periplasm]. Hesperetin 3-O-Glucuronide 7-Sulfate diffusion extracellular to periplasm, no gene assigned.
- H+ [periplasm] + Hesperetin 3-O-Glucuronide 7-Sulfate [periplasm] → H+ [cytosol] + Hesperetin 3-O-Glucuronide 7-Sulfate [cytosol]. Glucuronate transport in via proton symport Hesperetin 3-O-Glucuronide 7-Sulfate, periplasmatic, no gene assigned.
- Hesperetin 3-O-Glucuronide (Aglycone Of Hesperidin) [extracellular space] ⇌ Hesperetin 3-O-Glucuronide (Aglycone Of Hesperidin) [periplasm]. Hesperetin 3-O-Glucuronide (Aglycone Of Hesperidin) diffusion extracellular to periplasm, no gene assigned.
- H+ [periplasm] + Hesperetin 3-O-Glucuronide (Aglycone Of Hesperidin) [periplasm] → H+ [cytosol] + Hesperetin 3-O-Glucuronide (Aglycone Of Hesperidin) [cytosol]. Glucuronate transport in via proton symport Hesperetin 3-O-Glucuronide (Aglycone Of Hesperidin), periplasmatic, no gene assigned.
- Hesperetin 3-O-Glucuronide (Aglycone Of Hesperidin) [cytosol] → Hesperetin 3-O-Glucuronide (Aglycone Of Hesperidin) [periplasm]. beta-glucuronidase reaction product export Hesperetin 3-O-Glucuronide (Aglycone Of Hesperidin), periplasmatic, no gene assigned.
- Hesperetin 3-O-Sulfate [cytosol] → Hesperetin 3-O-Sulfate [periplasm]. beta-glucuronidase reaction product export Hesperetin 3-O-Sulfate, periplasmatic, no gene assigned.
- Hesperetin 3-O-Sulfate [extracellular space] ⇌ Hesperetin 3-O-Sulfate [periplasm]. Hesperetin 3-O-Sulfate diffusion extracellular to periplasm, no gene assigned.
- Hesperetin 7-O-Glucuronide 3-Sulfate [extracellular space] ⇌ Hesperetin 7-O-Glucuronide 3-Sulfate [periplasm]. Hesperetin 7-O-Glucuronide 3-Sulfate diffusion extracellular to periplasm, no gene assigned.
- H+ [periplasm] + Hesperetin 7-O-Glucuronide 3-Sulfate [periplasm] → H+ [cytosol] + Hesperetin 7-O-Glucuronide 3-Sulfate [cytosol]. Glucuronate transport in via proton symport Hesperetin 7-O-Glucuronide 3-Sulfate, periplasmatic, no gene assigned.
- Hesperetin 7-O-Glucuronide (Aglycone Of Hesperidin) [extracellular space] ⇌ Hesperetin 7-O-Glucuronide (Aglycone Of Hesperidin) [periplasm]. Hesperetin 7-O-Glucuronide (Aglycone Of Hesperidin) diffusion extracellular to periplasm, no gene assigned.
- H+ [periplasm] + Hesperetin 7-O-Glucuronide (Aglycone Of Hesperidin) [periplasm] → H+ [cytosol] + Hesperetin 7-O-Glucuronide (Aglycone Of Hesperidin) [cytosol]. Glucuronate transport in via proton symport Hesperetin 7-O-Glucuronide (Aglycone Of Hesperidin), periplasmatic, no gene assigned.
- Hesperetin 7-O-Glucuronide (Aglycone Of Hesperidin) [cytosol] → Hesperetin 7-O-Glucuronide (Aglycone Of Hesperidin) [periplasm]. beta-glucuronidase reaction product export Hesperetin 7-O-Glucuronide (Aglycone Of Hesperidin), periplasmatic, no gene assigned.
- Hesperetin 7-O-Sulfate [cytosol] → Hesperetin 7-O-Sulfate [periplasm]. beta-glucuronidase reaction product export Hesperetin 7-O-Sulfate, periplasmatic, no gene assigned.
- Hesperetin 7-O-Sulfate [extracellular space] ⇌ Hesperetin 7-O-Sulfate [periplasm]. Hesperetin 7-O-Sulfate diffusion extracellular to periplasm, no gene assigned.
- Hesperetin [cytosol] → Hesperetin [periplasm]. beta-glucuronidase reaction product export Hesperetin, periplasmatic, no gene assigned.
- Hesperetin [extracellular space] ⇌ Hesperetin [periplasm]. Hesperetin diffusion extracellular to periplasm, no gene assigned.
- Hypoxanthine [extracellular space] ⇌ Hypoxanthine [periplasm]. Hypoxanthine diffusion extracellular to periplasm, no gene assigned.
- Hypoxanthine [periplasm] → Hypoxanthine [cytosol]. Hypoxanthine transport irreversible, periplasmatic, no gene assigned.
- H+ [extracellular space] ⇌ H+ [periplasm]. proton diffusion extracellular to periplasm, no gene assigned.
- ibuprofen acyl glucuronide [extracellular space] ⇌ ibuprofen acyl glucuronide [periplasm]. ibuprofen acyl glucuronide diffusion extracellular to periplasm, no gene assigned.
- H+ [periplasm] + ibuprofen acyl glucuronide [periplasm] → H+ [cytosol] + ibuprofen acyl glucuronide [cytosol]. Glucuronate transport in via proton symport ibuprofen acyl glucuronide, periplasmatic, no gene assigned.
- ibuprofen-S [cytosol] → ibuprofen-S [periplasm]. beta-glucuronidase reaction product export ibuprofen-S, periplasmatic, no gene assigned.
- ibuprofen-S [extracellular space] ⇌ ibuprofen-S [periplasm]. ibuprofen-S diffusion extracellular to periplasm, no gene assigned.
- L-Idonate [extracellular space] ⇌ L-Idonate [periplasm]. L-Idonate diffusion extracellular to periplasm, no gene assigned.
- H+ [periplasm] + L-Idonate [periplasm] ⇌ H+ [cytosol] + L-Idonate [cytosol]. L-idonate transport via proton symport, reversible, periplasmatic (EC 3.6.3), no gene assigned.
- L-isoleucine [extracellular space] ⇌ L-isoleucine [periplasm]. L-isoleucine diffusion extracellular to periplasm, no gene assigned.
- ATP [cytosol] + H2O [cytosol] + L-isoleucine [periplasm] → ADP [cytosol] + H+ [cytosol] + L-isoleucine [cytosol] + phosphate [cytosol]. L-isoleucine transport via ABC system, periplasmatic, no gene assigned.
- H+ [periplasm] + L-isoleucine [periplasm] ⇌ H+ [cytosol] + L-isoleucine [cytosol]. L-isoleucine reversible transport via proton symport, periplasmatic, no gene assigned.
- Indomethacin Glucuronide [extracellular space] ⇌ Indomethacin Glucuronide [periplasm]. Indomethacin Glucuronide diffusion extracellular to periplasm, no gene assigned.
- H+ [periplasm] + Indomethacin Glucuronide [periplasm] → H+ [cytosol] + Indomethacin Glucuronide [cytosol]. Glucuronate transport in via proton symport Indomethacin Glucuronide, periplasmatic, no gene assigned.
- Indomethacin [cytosol] → Indomethacin [periplasm]. beta-glucuronidase reaction product export Indomethacin, periplasmatic, no gene assigned.
- Indomethacin [extracellular space] ⇌ Indomethacin [periplasm]. Indomethacin diffusion extracellular to periplasm, no gene assigned.
- indole-3-acetate [extracellular space] ⇌ indole-3-acetate [periplasm]. indole-3-acetate diffusion extracellular to periplasm, no gene assigned.
- H+ [periplasm] + indole-3-acetate [periplasm] ⇌ H+ [cytosol] + indole-3-acetate [cytosol]. Indole-3-acetate transport in via proton symport reversible, periplasmatic, no gene assigned.
- Indole [extracellular space] ⇌ Indole [periplasm]. Indole diffusion extracellular to periplasm, no gene assigned.
- H+ [periplasm] + Indole [periplasm] ⇌ H+ [cytosol] + Indole [cytosol]. Indole transport via proton symport, reversible, periplasmatic, no gene assigned.
- Inosine [extracellular space] ⇌ Inosine [periplasm]. Inosine diffusion extracellular to periplasm, no gene assigned.
- H+ [periplasm] + Inosine [periplasm] ⇌ H+ [cytosol] + Inosine [cytosol]. Inosine Transport in via Proton Symport, Reversible, periplasmatic, no gene assigned.
- Indanyl Glucuronide M1 [extracellular space] ⇌ Indanyl Glucuronide M1 [periplasm]. Indanyl Glucuronide M1 diffusion extracellular to periplasm, no gene assigned.
- H+ [periplasm] + Indanyl Glucuronide M1 [periplasm] → H+ [cytosol] + Indanyl Glucuronide M1 [cytosol]. Glucuronate transport in via proton symport Indanyl Glucuronide M1, periplasmatic, no gene assigned.
- Indinavir [cytosol] → Indinavir [periplasm]. beta-glucuronidase reaction product export Indinavir, periplasmatic, no gene assigned.
- Indinavir [extracellular space] ⇌ Indinavir [periplasm]. Indinavir diffusion extracellular to periplasm, no gene assigned.
- Isethionic acid [extracellular space] ⇌ Isethionic acid [periplasm]. Isethionic acid diffusion extracellular to periplasm, no gene assigned.
- ATP [cytosol] + H2O [cytosol] + Isethionic acid [periplasm] → ADP [cytosol] + H+ [cytosol] + Isethionic acid [cytosol] + phosphate [cytosol]. isethionate transport via ABC system, periplasmatic, no gene assigned.
- Isosorbide 5-Mononitrate 2-Beta-D-Glucuronide [extracellular space] ⇌ Isosorbide 5-Mononitrate 2-Beta-D-Glucuronide [periplasm]. Isosorbide 5-Mononitrate 2-Beta-D-Glucuronide diffusion extracellular to periplasm, no gene assigned.
- H+ [periplasm] + Isosorbide 5-Mononitrate 2-Beta-D-Glucuronide [periplasm] → H+ [cytosol] + Isosorbide 5-Mononitrate 2-Beta-D-Glucuronide [cytosol]. Glucuronate transport in via proton symport Isosorbide 5-Mononitrate 2-Beta-D-Glucuronide, periplasmatic, no gene assigned.
- Isosorbide 5-Mononitrate [cytosol] → Isosorbide 5-Mononitrate [periplasm]. beta-glucuronidase reaction product export Isosorbide 5-Mononitrate, periplasmatic, no gene assigned.
- Isosorbide 5-Mononitrate [extracellular space] ⇌ Isosorbide 5-Mononitrate [periplasm]. Isosorbide 5-Mononitrate  diffusion extracellular to periplasm, no gene assigned.
- Ketoprofen Glucuronide [extracellular space] ⇌ Ketoprofen Glucuronide [periplasm]. Ketoprofen Glucuronide diffusion extracellular to periplasm, no gene assigned.
- H+ [periplasm] + Ketoprofen Glucuronide [periplasm] → H+ [cytosol] + Ketoprofen Glucuronide [cytosol]. Glucuronate transport in via proton symport Ketoprofen Glucuronide, periplasmatic, no gene assigned.
- Ketoprofen (2-(3-Benzoylphenyl)Propionic Acid) [cytosol] → Ketoprofen (2-(3-Benzoylphenyl)Propionic Acid) [periplasm]. beta-glucuronidase reaction product export Ketoprofen (2-(3-Benzoylphenyl)Propionic Acid), periplasmatic, no gene assigned.
- Ketoprofen (2-(3-Benzoylphenyl)Propionic Acid) [extracellular space] ⇌ Ketoprofen (2-(3-Benzoylphenyl)Propionic Acid) [periplasm]. Ketoprofen (2-(3-Benzoylphenyl)Propionic Acid) diffusion extracellular to periplasm, no gene assigned.
- potassium [extracellular space] ⇌ potassium [periplasm]. potassium diffusion extracellular to periplasm, no gene assigned.
- potassium [periplasm] ⇌ potassium [cytosol]. potassium transport via uniport reversible (facilitated diffusion), periplasmatic, no gene assigned.
- H+ [periplasm] + potassium [cytosol] → H+ [cytosol] + potassium [periplasm]. potassium proton antiporter irreversible, periplasmatic, no gene assigned.
- Lactulose [extracellular space] ⇌ Lactulose [periplasm]. Lactulose diffusion extracellular to periplasm, no gene assigned.
- H+ [periplasm] + Lactulose [periplasm] ⇌ H+ [cytosol] + Lactulose [cytosol]. Lactulose transport via proton symport, periplasmatic, no gene assigned.
- D-lactate [extracellular space] ⇌ D-lactate [periplasm]. D-lactate diffusion extracellular to periplasm, no gene assigned.
- H+ [periplasm] + D-lactate [periplasm] ⇌ H+ [cytosol] + D-lactate [cytosol]. D-Lactate Transport via Proton Symport, periplasmatic, no gene assigned.
- L-lactate [extracellular space] ⇌ L-lactate [periplasm]. L-lactate diffusion extracellular to periplasm, no gene assigned.
- H+ [periplasm] + L-lactate [periplasm] ⇌ H+ [cytosol] + L-lactate [cytosol]. L-Lactate Reversible Transport via Proton Symport, periplasmatic, no gene assigned.
- Lactose [extracellular space] ⇌ Lactose [periplasm]. Lactose diffusion extracellular to periplasm, no gene assigned.
- ATP [cytosol] + H2O [cytosol] + Lactose [periplasm] → ADP [cytosol] + H+ [cytosol] + Lactose [cytosol] + phosphate [cytosol]. lactose transport via ABC system (import), periplasmatic, no gene assigned.
- L-cysteate(1-) [extracellular space] ⇌ L-cysteate(1-) [periplasm]. L-cysteate(1-) diffusion extracellular to periplasm, no gene assigned.
- L-cysteate(1-) [periplasm] + ATP [cytosol] + H2O [cytosol] → L-cysteate(1-) [cytosol] + ADP [cytosol] + H+ [cytosol] + phosphate [cytosol]. L-cysteate transport via ABC system, periplasmatic, no gene assigned.
- L-leucine [extracellular space] ⇌ L-leucine [periplasm]. L-leucine diffusion extracellular to periplasm, no gene assigned.
- ATP [cytosol] + H2O [cytosol] + L-leucine [periplasm] → ADP [cytosol] + H+ [cytosol] + L-leucine [cytosol] + phosphate [cytosol]. L-leucine transport via ABC system, periplasmatic, no gene assigned.
- H+ [periplasm] + L-leucine [periplasm] ⇌ H+ [cytosol] + L-leucine [cytosol]. L-leucine reversible transport via proton symport, periplasmatic, no gene assigned.
- Losartan-E3174/ losartan-M6 [cytosol] → Losartan-E3174/ losartan-M6 [periplasm]. beta-glucuronidase reaction product export Losartan-E3174/ losartan-M6, periplasmatic, no gene assigned.
- Losartan-E3174/ losartan-M6 [extracellular space] ⇌ Losartan-E3174/ losartan-M6 [periplasm]. Losartan-E3174/ losartan-M6 diffusion extracellular to periplasm, no gene assigned.
- Losartan-N1-glucuronide [extracellular space] ⇌ Losartan-N1-glucuronide [periplasm]. Losartan-N1-glucuronide diffusion extracellular to periplasm, no gene assigned.
- H+ [periplasm] + Losartan-N1-glucuronide [periplasm] → H+ [cytosol] + Losartan-N1-glucuronide [cytosol]. Glucuronate transport in via proton symport Losartan-N1-glucuronide, periplasmatic, no gene assigned.
- Losartan-M4 (glucuronide derivative) [extracellular space] ⇌ Losartan-M4 (glucuronide derivative) [periplasm]. Losartan-M4 (glucuronide derivative) diffusion extracellular to periplasm, no gene assigned.
- H+ [periplasm] + Losartan-M4 (glucuronide derivative) [periplasm] → H+ [cytosol] + Losartan-M4 (glucuronide derivative) [cytosol]. Glucuronate transport in via proton symport Losartan-M4 (glucuronide derivative), periplasmatic, no gene assigned.
- Losartan-N2-glucuronide / Losartan-M7 [extracellular space] ⇌ Losartan-N2-glucuronide / Losartan-M7 [periplasm]. Losartan-N2-glucuronide / Losartan-M7 diffusion extracellular to periplasm, no gene assigned.
- H+ [periplasm] + Losartan-N2-glucuronide / Losartan-M7 [periplasm] → H+ [cytosol] + Losartan-N2-glucuronide / Losartan-M7 [cytosol]. Glucuronate transport in via proton symport Losartan-N2-glucuronide / Losartan-M7, periplasmatic, no gene assigned.
- Losartan [cytosol] → Losartan [periplasm]. beta-glucuronidase reaction product export Losartan, periplasmatic, no gene assigned.
- Losartan [extracellular space] ⇌ Losartan [periplasm]. Losartan diffusion extracellular to periplasm, no gene assigned.
- Glycodeoxycholic Acid [extracellular space] ⇌ Glycodeoxycholic Acid [periplasm]. Glycodeoxycholic Acid diffusion extracellular to periplasm, no gene assigned.
- Maltohexaose [extracellular space] ⇌ Maltohexaose [periplasm]. Maltohexaose diffusion extracellular to periplasm, no gene assigned.
- ATP [cytosol] + H2O [cytosol] + Maltohexaose [periplasm] → ADP [cytosol] + H+ [cytosol] + Maltohexaose [cytosol] + phosphate [cytosol]. maltohexaose transport via ABC system, periplasmatic, no gene assigned.
- maltotriose [extracellular space] ⇌ maltotriose [periplasm]. maltotriose diffusion extracellular to periplasm, no gene assigned.
- ATP [cytosol] + H2O [cytosol] + maltotriose [periplasm] → ADP [cytosol] + H+ [cytosol] + maltotriose [cytosol] + phosphate [cytosol]. Maltotriose transport via ABC system, periplasmatic (EC 3.6.3), no gene assigned.
- Maltose [extracellular space] ⇌ Maltose [periplasm]. Maltose diffusion extracellular to periplasm, no gene assigned.
- ATP [cytosol] + H2O [cytosol] + Maltose [periplasm] → ADP [cytosol] + H+ [cytosol] + Maltose [cytosol] + phosphate [cytosol]. maltose transport via ABC system, periplasmatic (EC 3.6.3.19), no gene assigned.
- Maltose [periplasm] + Phosphoenolpyruvate [cytosol] → Maltose 6-phosphate [cytosol] + Pyruvate [cytosol]. maltose transport via PEP:Pyr PTS, periplasmatic, no gene assigned.
- L-malate [extracellular space] ⇌ L-malate [periplasm]. (S)-malate(2-) diffusion extracellular to periplasm, no gene assigned.
- 2 H+ [periplasm] + L-malate [periplasm] → 2 H+ [cytosol] + L-malate [cytosol]. Malate transport via proton symport (2 H), periplasmatic, no gene assigned.
- H+ [periplasm] + L-malate [periplasm] ⇌ H+ [cytosol] + L-malate [cytosol]. L-malate reversible transport via proton symport, periplasmatic, no gene assigned.
- D-Mannose 6-phosphate [extracellular space] ⇌ D-Mannose 6-phosphate [periplasm]. D-Mannose 6-phosphate diffusion extracellular to periplasm, no gene assigned.
- D-Mannose 6-phosphate [periplasm] + 2 phosphate [cytosol] → D-Mannose 6-phosphate [cytosol] + 2 phosphate [periplasm]. Mannose-6-phosphate transport via phosphate antiport, periplasmatic, no gene assigned.
- mannotriose (beta-1,4) [extracellular space] ⇌ mannotriose (beta-1,4) [periplasm]. mannotriose (beta-1,4) diffusion extracellular to periplasm, no gene assigned.
- ATP [cytosol] + H2O [cytosol] + mannotriose (beta-1,4) [periplasm] → ADP [cytosol] + H+ [cytosol] + mannotriose (beta-1,4) [cytosol] + phosphate [cytosol]. mannotriose transport via ABC transporter, periplasmatic, no gene assigned.
- D-Mannose [extracellular space] ⇌ D-Mannose [periplasm]. D-Mannose diffusion extracellular to periplasm, no gene assigned.
- ATP [cytosol] + H2O [cytosol] + D-Mannose [periplasm] → ADP [cytosol] + H+ [cytosol] + D-Mannose [cytosol] + phosphate [cytosol]. mannose transport via ABC transporter, periplasmatic, no gene assigned.
- D-Mannose [periplasm] + Phosphoenolpyruvate [cytosol] → D-Mannose 6-phosphate [cytosol] + Pyruvate [cytosol]. D-mannose transport via PEP:Pyr PTS, periplasmatic, no gene assigned.
- Midazolam-Glucuronide [extracellular space] ⇌ Midazolam-Glucuronide [periplasm]. Midazolam-Glucuronide diffusion extracellular to periplasm, no gene assigned.
- H+ [periplasm] + Midazolam-Glucuronide [periplasm] → H+ [cytosol] + Midazolam-Glucuronide [cytosol]. Glucuronate transport in via proton symport Midazolam-glucuronide, periplasmatic, no gene assigned.
- Midazolam Glucuronide [extracellular space] ⇌ Midazolam Glucuronide [periplasm]. Midazolam Glucuronide diffusion extracellular to periplasm, no gene assigned.
- H+ [periplasm] + Midazolam Glucuronide [periplasm] → H+ [cytosol] + Midazolam Glucuronide [cytosol]. Glucuronate transport in via proton symport Midazolam Glucuronide, periplasmatic, no gene assigned.
- Midazolam [cytosol] → Midazolam [periplasm]. beta-glucuronidase reaction product export Midazolam, periplasmatic, no gene assigned.
- Midazolam [extracellular space] ⇌ Midazolam [periplasm]. Midazolam diffusion extracellular to periplasm, no gene assigned.
- Melibiose [extracellular space] ⇌ Melibiose [periplasm]. Melibiose diffusion extracellular to periplasm, no gene assigned.
- H+ [periplasm] + Melibiose [periplasm] ⇌ H+ [cytosol] + Melibiose [cytosol]. Melibiose transport in via symport, reversible, periplasmatic, no gene assigned.
- methanol [extracellular space] ⇌ methanol [periplasm]. methanol diffusion extracellular to periplasm, no gene assigned.
- methanol [periplasm] ⇌ methanol [cytosol]. Methanol Diffusion, periplasmatic, no gene assigned.
- L-methionyl-L-alanine [extracellular space] ⇌ L-methionyl-L-alanine [periplasm]. L-methionyl-L-alanine diffusion extracellular to periplasm, no gene assigned.
- ATP [cytosol] + H2O [cytosol] + L-methionyl-L-alanine [periplasm] → ADP [cytosol] + H+ [cytosol] + L-methionyl-L-alanine [cytosol] + phosphate [cytosol]. L-methionyl-L-alanine transport via ABC system, periplasmatic, no gene assigned.
- L-methionine-R-sulfoxide [extracellular space] ⇌ L-methionine-R-sulfoxide [periplasm]. L-methionine-R-sulfoxide diffusion extracellular to periplasm, no gene assigned.
- ATP [cytosol] + H2O [cytosol] + L-methionine-R-sulfoxide [periplasm] → ADP [cytosol] + H+ [cytosol] + L-methionine-R-sulfoxide [cytosol] + phosphate [cytosol]. L-methionine R-oxide transport via ABC system, periplasmatic, no gene assigned.
- L-Methionine Sulfoxide [extracellular space] ⇌ L-Methionine Sulfoxide [periplasm]. L-Methionine Sulfoxide diffusion extracellular to periplasm, no gene assigned.
- ATP [cytosol] + H2O [cytosol] + L-Methionine Sulfoxide [periplasm] → ADP [cytosol] + H+ [cytosol] + L-Methionine Sulfoxide [cytosol] + phosphate [cytosol]. L-methionine S-oxide transport via ABC system, periplasmatic, no gene assigned.
- D-Methionine [extracellular space] ⇌ D-Methionine [periplasm]. D-Methionine diffusion extracellular to periplasm, no gene assigned.
- ATP [cytosol] + H2O [cytosol] + D-Methionine [periplasm] → ADP [cytosol] + H+ [cytosol] + D-Methionine [cytosol] + phosphate [cytosol]. D-methionine transport via ABC system, periplasmatic, no gene assigned.
- L-methionine [extracellular space] ⇌ L-methionine [periplasm]. L-methionine diffusion extracellular to periplasm, no gene assigned.
- ATP [cytosol] + H2O [cytosol] + L-methionine [periplasm] → ADP [cytosol] + H+ [cytosol] + L-methionine [cytosol] + phosphate [cytosol]. L-methionine transport via ABC system, periplasmatic, no gene assigned.
- magnesium [extracellular space] ⇌ magnesium [periplasm]. magnesium diffusion extracellular to periplasm, no gene assigned.
- ATP [cytosol] + H2O [cytosol] + magnesium [periplasm] → ADP [cytosol] + H+ [cytosol] + magnesium [cytosol] + phosphate [cytosol]. magnesium transport via ABC system, periplasmatic, no gene assigned.
- magnesium [cytosol] ⇌ magnesium [periplasm]. magnesium transport in/out via permease (no H+), periplasmatic, no gene assigned.
- Misonidazole Glucuronide [extracellular space] ⇌ Misonidazole Glucuronide [periplasm]. Misonidazole Glucuronide diffusion extracellular to periplasm, no gene assigned.
- H+ [periplasm] + Misonidazole Glucuronide [periplasm] → H+ [cytosol] + Misonidazole Glucuronide [cytosol]. Glucuronate transport in via proton symport Misonidazole Glucuronide, periplasmatic, no gene assigned.
- Misonidazole [cytosol] → Misonidazole [periplasm]. beta-glucuronidase reaction product export Misonidazole, periplasmatic, no gene assigned.
- Misonidazole [extracellular space] ⇌ Misonidazole [periplasm]. Misonidazole diffusion extracellular to periplasm, no gene assigned.
- Menaquinone 8 [cytosol] ⇌ Menaquinone 8 [periplasm]. Menaquinone Secretion/ Uptake (Menaquinone 8), periplasmatic, no gene assigned.
- Menaquinone 8 [extracellular space] ⇌ Menaquinone 8 [periplasm]. Menaquinone 8 diffusion extracellular to periplasm, no gene assigned.
- Mn2+ [extracellular space] ⇌ Mn2+ [periplasm]. Mn2+ diffusion extracellular to periplasm, no gene assigned.
- H+ [periplasm] + Mn2+ [periplasm] → H+ [cytosol] + Mn2+ [cytosol]. manganese transport in via proton symport, periplasmatic, no gene assigned.
- D-Mannitol [extracellular space] ⇌ D-Mannitol [periplasm]. D-Mannitol diffusion extracellular to periplasm, no gene assigned.
- D-Mannitol [periplasm] + Phosphoenolpyruvate [cytosol] → D-Mannitol 1-phosphate [cytosol] + Pyruvate [cytosol]. mannitol transport via PEP:Pyr PTS, periplasmatic, no gene assigned.